Path2Models BMID000000141322: Ascorbate and aldarate metabolism
Organism: Rickettsia australis (strain Cutlack)
1 reaction and 1 gene.
The model assigns no subsystems; reactions are grouped by the KEGG pathway of their KEGG reaction, so a group may be only a fragment of its pathway. Arrows are two-way because the pipeline did not curate directions.

1. UDP-glucose:NAD+ 6-oxidoreductase, EC 1.1.1.22
   H2O + UDP-D-glucose(2-) + 2 NAD(+) <=> 3 H(+) + 2 NADH(2-) + UDP-alpha-D-glucuronate(3-)  (intracellular)
   Genes: MC5_01785
   KEGG R00286